Organism: Methylococcus capsulatus
Category: Metabolite Pathway / Metabolic
Propagated by homology from SMP0001885

## Description
Phospholipids are membrane components in E. coli. The major phospholipids of E. coli are phosphatidylethanolamine, phosphatidylglycerol, and cardiolipin. All phospholipids contain sn-glycerol-3-phosphate esterified with fatty acids at the sn-1 and sn-2 positions. The reaction starts from a glycerone phosphate (dihydroxyacetone phosphate) produced in glycolysis. The glycerone phosphate is transformed into an sn-glycerol 3-phosphate (glycerol 3 phosphate) by NADPH-driven glycerol-3-phosphate dehydrogenase. sn-Glycerol 3-phosphate is transformed to a 1-acyl-sn-glycerol 3-phosphate (lysophosphatidic acid). This can be achieved by an sn-glycerol-3-phosphate acyltransferase that interacts either with a long-chain acyl-CoA or with an acyl-[acp]. The 1-acyl-sn-glycerol 3-phosphate is transformed into a 1,2-diacyl-sn-glycerol 3-phosphate (phosphatidic acid) through a 1-acylglycerol-3-phosphate O-acyltransferase. This compound is then converted into a CPD-diacylglycerol through a CTP phosphatidate cytididyltransferase. CPD-diacylglycerol can be transformed either into an L-1-phosphatidylserine or an L-1-phosphatidylglycerol-phosphate through a phosphatidylserine synthase or a phosphatidylglycerophosphate synthase, respectively. The L-1-phosphatidylserine transforms into L-1-phosphatidylethanolamine through a phosphatidylserine decarboxylase. On the other hand, L-1-phosphatidylglycerol-phosphate gets transformed into an L-1-phosphatidyl-glycerol through a phosphatidylglycerophosphatase. These 2 products combine to produce a cardiolipin and an ethanolamine. The L-1 phosphatidyl-glycerol can also interact with cardiolipin synthase resulting in a glycerol and a cardiolipin.

## Reactions among these elements
1. CDP-DG(14:0/16:1(9Z)) + Glycerol 3-phosphate => PGP(14:0/16:1(9Z)) + Hydrogen Ion + Cytidine monophosphate; catalysed by CDP-diacylglycerol--glycerol-3-phosphate 3-phosphatidyltransferase
2. PA(14:0/16:0) + Hydrogen Ion + Cytidine triphosphate => Pyrophosphate + CDP-DG(14:0/16:0); catalysed by Phosphatidate cytidylyltransferase

## Proteins
Glycerol-3-phosphate dehydrogenase [NAD(P)+]; O-acyltransferase; Phosphatidate cytidylyltransferase; Reductase; Phosphatidylserine decarboxylase proenzyme; CDP-diacylglycerol--glycerol-3-phosphate 3-phosphatidyltransferase; Phosphatidylglycerophosphatase A; 3-dehydroquinate synthase; Ferrous iron transport protein B; Pyruvate dehydrogenase

## Genes in the diagram
gpsA, olsA, MCNOR_0786, yffB, psd, pgsA, MCNOR_1621, pgpA, aroB, feoB

## Metabolites
acyl-[acp] ; a holo-[acyl-carrier protein]; Carbon dioxide; CDP-DG(14:0/16:0); CDP-DG(14:0/16:1(9Z)); CL(14:0/16:0/14:0/16:1(9Z)); Coenzyme A; Cytidine monophosphate; Cytidine triphosphate; Dihydroxyacetone phosphate; diphosphate; Ethanolamine; Glycerol; Glycerol 3-phosphate; Hydrogen Ion; L-Serine; LysoPA(14:0/0:0); NADP; NADPH; PA(14:0/16:0); PE(14:0/16:0); PG(14:0/16:0); PG(14:0/16:1(9Z)); PGP(14:0/16:1(9Z)); Phosphate; Protein; PS(14:0/16:0); Pyrophosphate; Tetradecanoyl-CoA ; Water

Pathway: Phospholipid Biosynthesis CL(14:0/16:0/14:0/16:1(9Z)) (SMP0595624)